Folate metabolism in Enterococcus faecalis T20
Subsystem of AGORA2 Enterococcus faecalis T20, a genome-scale metabolic model of Enterococcus faecalis T20, version 2.01. It holds 22 reactions and 15 genes.

1. 4-amino-4-deoxychorismate synthase (ADCS), EC 2.6.1.85
   chorismate + L-glutamine => 4-amino-4-deoxychorismate + L-glutamate  (cytosol)

2. 4-aminobenzoate synthase (ADCL), EC 4.1.3.38
   4-amino-4-deoxychorismate => 4-Aminobenzoate + H+ + Pyruvate  (cytosol)

3. dihydropteroate synthase (DHPS), EC 2.5.1.15
   2-Amino-4-hydroxy-6-hydroxymethyl-7,8-dihydropteridine + 4-Aminobenzoate => Dihydropteroate + H2O  (cytosol)
   Genes: WMA_RS15715

4. dihydrofolate synthase (DHFS), EC 6.3.2.12
   ATP + Dihydropteroate + L-glutamate => ADP + 7,8-Dihydrofolate + H+ + phosphate  (cytosol)
   Genes: 1169285.3.2237_11_19.peg

5. dihydrofolate reductase (DHFOR2), EC 1.5.1.3
   7,8-Dihydrofolate + NADP+ <=> Folate + NADPH  (cytosol)
   Genes: WMA_RS09510

6. Dihydrofolate Reductase (DHFR), EC 1.5.1.3
   7,8-Dihydrofolate + H+ + NADPH <=> NADP+ + 5,6,7,8-Tetrahydrofolate  (cytosol)
   Genes: 1169285.3.1279_12.peg or 1169285.3.289_12.peg

7. TetrahydrofolateL-glutamate gamma-ligase (ADP-forming) (FPGS_tm), EC 6.3.2.17
   ATP + L-glutamate + 5,6,7,8-Tetrahydrofolate => ADP + H+ + phosphate + Tetrahydrofolyl-[Glu](2)  (cytosol)
   Genes: 1169285.3.2237_11_19.peg

8. Formate-Tetrahydrofolate Ligase (FTHFL), EC 6.3.2.17
   ATP + Formate + 5,6,7,8-Tetrahydrofolate => 10-Formyltetrahydrofolate + ADP + phosphate  (cytosol)
   Genes: WMA_RS10230

9. Folylpolyglutamate Synthetase (10Fthf) (FPGS7), EC 6.3.2.17
   10-Formyltetrahydrofolate + ATP + 4 L-glutamate => 10-formyltetrahydrofolate-[Glu](5) + ADP + 3 H2O + H+ + phosphate  (cytosol)
   Genes: WMA_RS14345 and WMA_RS14345

10. Methenyltetrahydrofolate Cyclohydrolase (MTHFC), EC 3.5.4.9
   H2O + 5,10-Methenyltetrahydrofolate <=> 10-Formyltetrahydrofolate + H+  (cytosol)
   Genes: WMA_RS10230 or (WMA_RS06860 and WMA_RS06860)

11. dihydropteroate synthase (FOLD3), EC 2.5.1.15
   2-Amino-4-hydroxy-6-hydroxymethyl-7,8-dihydropteridine diphosphate + 4-Aminobenzoate => Dihydropteroate + Diphosphate  (cytosol)
   Genes: 1169285.3.2512.peg

12. alkaline phosphatase (Dihydroneopterin) (AKP1), EC 3.1.3.1
   7,8-dihydroneopterin 3-triphosphate(4-) + 3 H2O => Dihydroneopterin + 2 H+ + 3 phosphate  (cytosol)
   Genes: WMA_RS14465

13. dihydroneopterin aldolase (DHNPA), EC 4.1.2.25
   Dihydroneopterin => 2-Amino-4-hydroxy-6-hydroxymethyl-7,8-dihydropteridine + glycolaldehyde  (cytosol)
   Genes: 1169285.3.2516_7.peg

14. 2-amino-4-hydroxy-6-hydroxymethyldihydropteridine diphosphokinase (HPPK), EC 2.7.6.3
   2-Amino-4-hydroxy-6-hydroxymethyl-7,8-dihydropteridine + ATP => 2-Amino-4-hydroxy-6-hydroxymethyl-7,8-dihydropteridine diphosphate + AMP + H+  (cytosol)
   Genes: 1169285.3.2515.peg

15. Meso-diaminopimelate D-dehydrogenase (DAPMDH), EC 1.4.1.16
   meso-2,6-Diaminoheptanedioate + H2O + NADP+ <=> H+ + L-2-Amino-6-oxopimelate + NADPH + Ammonium  (cytosol)
   Genes: 1169285.3.1205.peg

16. 5-Formethyltetrahydrofolate Cyclo-Ligase (FTHFCL), EC 6.3.3.2
   5-formyltetrahydrofolate(2-) + ATP => ADP + 5,10-Methenyltetrahydrofolate + phosphate  (cytosol)
   Genes: WMA_RS13935

17. Methylenetetrahydrofolate Dehydrogenase (NADP) (MTHFD), EC 1.5.1.5
   5,10-Methylenetetrahydrofolate + NADP+ <=> 5,10-Methenyltetrahydrofolate + NADPH  (cytosol)
   Genes: WMA_RS06860 and WMA_RS06860

18. methylenetetrahydrofolate reductase NADPH2 (METFR), EC 1.5.1.20
   5-Methyltetrahydrofolate + NADP+ <=> 2 H+ + 5,10-Methylenetetrahydrofolate + NADPH  (cytosol)

19. GTP 7, 8-8, 9-Dihydrolase (r0120), EC 3.5.4.16
   GTP + H2O => Formamidopyrimidine nucleoside triphosphate  (cytosol)
   Genes: WMA_RS15725

20. Formamidopyrimidine Nucleoside Triphosphate 7, 8-8, 9-Dihydrolase (r0775), EC 3.5.4.16
   Formamidopyrimidine nucleoside triphosphate + H2O => 2,5-Diaminopyrimidine nucleoside triphosphate + Formate + H+  (cytosol)
   Genes: WMA_RS15725

21. GTP 7, 8-8, 9-Dihydrolase (r0777), EC 3.5.4.16
   2,5-Diaminopyrimidine nucleoside triphosphate => 2,5-Diamino-6-(5-triphosphoryl-3,4-trihydroxy-2-oxopentyl)- amino-4-oxopyrimidine  (cytosol)
   Genes: WMA_RS15725

22. 2-Amino-4-Hydroxy-6- (Erythro-1, 2, 3-Trihydroxypropyl) Dihydropteridine Triphosphate 7, 8-8, 9-Dihydrolase (r0708), EC 3.5.4.16
   7,8-dihydroneopterin 3-triphosphate(4-) + H2O => 2,5-Diamino-6-(5-triphosphoryl-3,4-trihydroxy-2-oxopentyl)- amino-4-oxopyrimidine  (cytosol)
   Genes: WMA_RS15725